ATP-driven transport in an organism or community that the file does not name
Subsystem of SRR9220228.asm1 (Gibbons-Lab/2021_microbiome_course_data), a genome-scale metabolic model of an organism or community that the file does not name. It holds 13 reactions and 17 genes.
The model file names no subsystems; reactions are grouped by the subsystem or pathway that their identifiers have in BiGG, VMH, KEGG or MetaCyc, so a group may be only a fragment of its pathway.

reaction | equation | compartment | EC | gene rule | PMID
ARGabc: L-arginine transport via ABC system | L-Arginine [extracellular space] + ATP [cytosol] + H2O [cytosol] → ADP [cytosol] + L-Arginine [cytosol] + H+ [cytosol] + Phosphate [cytosol] | several | 3.6.3.21 | k141_204_60 or k141_216_231 or k141_425_224 or k141_425_225 or (k141_204_60 and k141_204_61) or (k141_204_60 and k141_204_62 and k141_425_225) | -
ASNabc: L-asparagine transport via ABC system | L-Asparagine [extracellular space] + ATP [cytosol] + H2O [cytosol] → ADP [cytosol] + L-Asparagine [cytosol] + H+ [cytosol] + Phosphate [cytosol] | several | - | k141_204_60 or k141_216_231 or k141_425_224 or k141_425_225 | -
GLYabc: Glycine transport via ABC system | ATP [cytosol] + Glycine [extracellular space] + H2O [cytosol] → ADP [cytosol] + Glycine [cytosol] + H+ [cytosol] + Phosphate [cytosol] | several | - | k141_204_60 or k141_216_231 or k141_425_224 or k141_425_225 | -
LYSabc: L-lysine transport via ABC system | ATP [cytosol] + H2O [cytosol] + L-Lysine [extracellular space] → ADP [cytosol] + H+ [cytosol] + L-Lysine [cytosol] + Phosphate [cytosol] | several | 3.6.3.21 | k141_204_60 or k141_216_231 or k141_425_224 or k141_425_225 | -
NAabc | ATP [cytosol] + H2O [cytosol] + Sodium [extracellular space] → ADP [cytosol] + H+ [cytosol] + Sodium [cytosol] + Phosphate [cytosol] | several | - | k141_204_45 | -
NO3abc | ATP [cytosol] + H2O [cytosol] + Nitrate [extracellular space] → ADP [cytosol] + H+ [cytosol] + Nitrate [cytosol] + Phosphate [cytosol] | several | - | k141_216_231 or k141_454_5 | -
PHEabc | ATP [cytosol] + H2O [cytosol] + L-Phenylalanine [extracellular space] → ADP [cytosol] + H+ [cytosol] + L-Phenylalanine [cytosol] + Phosphate [cytosol] | several | - | k141_204_60 or k141_216_231 or k141_425_224 or k141_425_225 | -
PPATabc | ATP [cytosol] + H2O [cytosol] + Phosphonate [extracellular space] → ADP [cytosol] + H+ [cytosol] + Phosphate [cytosol] + Phosphonate [cytosol] | several | - | k141_496_207 or k141_496_208 | -
RAFFabc: Raffinose transport via ABC system (import) | ATP [cytosol] + H2O [cytosol] + Raffinose [extracellular space] → ADP [cytosol] + H+ [cytosol] + Phosphate [cytosol] + Raffinose [cytosol] | several | - | k141_496_271 and k141_496_272 and k141_496_273 | -
SERabc: L-serine transport via ABC system | ATP [cytosol] + H2O [cytosol] + L-Serine [extracellular space] → ADP [cytosol] + H+ [cytosol] + Phosphate [cytosol] + L-Serine [cytosol] | several | - | k141_204_60 or k141_216_231 or k141_425_224 or k141_425_225 | -
THRabc: L-threonine transport via ABC system | ATP [cytosol] + H2O [cytosol] + L-Threonine [extracellular space] → ADP [cytosol] + H+ [cytosol] + Phosphate [cytosol] + L-Threonine [cytosol] | several | - | k141_204_60 or k141_216_231 or k141_425_224 or k141_425_225 or (k141_116_64 and k141_116_65 and k141_116_66 and k141_116_67) | -
TRPabc | ATP [cytosol] + H2O [cytosol] + L-Tryptophan [extracellular space] → ADP [cytosol] + H+ [cytosol] + Phosphate [cytosol] + L-Tryptophan [cytosol] | several | - | k141_204_60 or k141_216_231 or k141_425_224 or k141_425_225 | -
TYRabc | ATP [cytosol] + H2O [cytosol] + L-Tyrosine [extracellular space] → ADP [cytosol] + H+ [cytosol] + Phosphate [cytosol] + L-Tyrosine [cytosol] | several | - | k141_204_60 or k141_216_231 or k141_425_224 or k141_425_225 | -